One subsystem of 28133.90 (emmamglass/PATHGENN), a genome-scale metabolic model of Prevotella nigrescens: 57 reactions and 49 genes.
The model file names no subsystems; reactions are grouped by the subsystem or pathway that their identifiers have in BiGG, VMH, KEGG or MetaCyc, so a group may be only a fragment of its pathway.
Gene identifiers with a prefix, such as nma:NMA1129, appear to be sequence matches in KEGG and can belong to other species.

- 5-Methylcytosine + H2O + H+ <-> Thymine + NH3 in the cytosol. 5-Methylcytosine aminohydrolase (EC 3.5.4.1), encoded by nma:NMA1129.
- Cytosine + H2O + H+ -> Uracil + NH3 in the cytosol. Cytosine aminohydrolase (EC 3.5.4.1), encoded by nma:NMA1129.
- Phosphate + Deoxyuridine <-> deoxyribose-1-phosphate + Uracil in the cytosol. deoxyuridine:orthophosphate 2-deoxy-D-ribosyltransferase (EC 2.4.2.1, 2.4.2.23, 2.4.2.3), encoded by pit:PIN17_A1470 or pit:PIN17_A1802.
- Phosphate + Uridine <-> Uracil + Ribose 1-phosphate in the cytosol. Uridine:Phosphate Alpha-D-Ribosyltransferase (EC 2.4.2.2, 2.4.2.3), encoded by pit:PIN17_A1470.
- Uracil + PRPP -> PPi + H+ + UMP in the cytosol. UMP diphosphorylase (EC 2.4.2.9), encoded by pit:PIN17_A0307.
- H2O + UMP -> Uridine + Phosphate in the cytosol. Rxnqt-4150 (EC 3.1.3.5), encoded by pdn:HMPREF9137_1223 or afs:AFR_42125 or pit:PIN17_A1035 or dun:FDZ78_08885 or pit:PIN17_A0110 or gav:C5O27_18825 or ble:BleG1_3371.
- ITP + Uridine <-> IDP + H+ + UMP in the cytosol. ITP:uridine 5'-phosphotransferase (EC 2.7.1.48), encoded by pit:PIN17_A0639 or pit:PIN17_A1417.
- ITP + Cytidine <-> CMP + H+ + IDP in the cytosol. ITP:cytidine 5'-phosphotransferase (EC 2.7.1.48), encoded by pit:PIN17_A0639 or pit:PIN17_A1417.
- Uridine + dUTP <-> H+ + UMP + dUDP in the cytosol. dUTP:uridine 5'-phosphotransferase (EC 2.7.1.48), encoded by pit:PIN17_A0639 or pit:PIN17_A1417.
- dGTP + Uridine <-> H+ + UMP + dGDP in the cytosol. dGTP:uridine 5'-phosphotransferase (EC 2.7.1.48), encoded by pit:PIN17_A0639 or pit:PIN17_A1417.
- GTP + Uridine <-> GDP + H+ + UMP in the cytosol. GTP:uridine 5'-phosphotransferase (EC 2.7.1.48), encoded by pit:PIN17_A0639 or pit:PIN17_A1417.
- UTP + Uridine <-> UDP + H+ + UMP in the cytosol. UTP:uridine 5'-phosphotransferase (EC 2.7.1.48), encoded by pit:PIN17_A0639 or pit:PIN17_A1417.
- Uridine + dCTP <-> H+ + UMP + dCDP in the cytosol. dCTP:uridine 5'-phosphotransferase (EC 2.7.1.48), encoded by pit:PIN17_A0639 or pit:PIN17_A1417.
- Uridine + TTP <-> H+ + UMP + dTDP in the cytosol. dTTP:uridine 5'-phosphotransferase (EC 2.7.1.48), encoded by pit:PIN17_A0639 or pit:PIN17_A1417.
- ATP + Uridine <-> ADP + H+ + UMP in the cytosol. ATP:uridine 5'-phosphotransferase (EC 2.7.1.48), encoded by pit:PIN17_A0639 or pit:PIN17_A1417.
- dATP + Uridine <-> H+ + UMP + dADP in the cytosol. dATP:uridine 5'-phosphotransferase (EC 2.7.1.48), encoded by pit:PIN17_A0639 or pit:PIN17_A1417.
- ATP + H+ + UMP <-> ADP + UDP in the cytosol. Ump Kinase (EC 2.7.4.14, 2.7.4.22, 2.7.4.4), encoded by pit:PIN17_A1946 or pit:PIN17_0228 or anr:Ana3638_08375.
- dATP + Cytidine <-> CMP + H+ + dADP in the cytosol. dATP:cytidine 5'-phosphotransferase (EC 2.7.1.48), encoded by pit:PIN17_A0639 or pit:PIN17_A1417.
- TTP + Cytidine <-> dTDP + CMP + H+ in the cytosol. dTTP:cytidine 5'-phosphotransferase (EC 2.7.1.48), encoded by pit:PIN17_A0639 or pit:PIN17_A1417.
- ATP + H+ + dTMP <-> ADP + dTDP in the cytosol. ATP:dTMP phosphotransferase (EC 2.7.4.12, 2.7.4.13, 2.7.4.9), no gene assigned.
- CDP + trdrd <-> dCDP + H2O + trdox in the cytosol. 2'-Deoxycytidine diphosphate:oxidized-thioredoxin 2'-oxidoreductase (EC 1.17.4.1), encoded by pdn:HMPREF9137_0548 or pfus:ADJ77_10570.
- dCTP + Cytidine <-> CMP + H+ + dCDP in the cytosol. dCTP:cytidine 5'-phosphotransferase (EC 2.7.1.48), encoded by pit:PIN17_A0639 or pit:PIN17_A1417.
- ATP + H+ + dCMP <-> ADP + dCDP in the cytosol. Cytidylate Kinase (EC 2.7.4.14, 2.7.4.25), encoded by pit:PIN17_0228 or anr:Ana3638_08375.
- trdox + NADPH + H+ <-> trdrd + NADP in the cytosol. Thioredoxin Reductase (Nadph) (EC 1.6.4.5, 1.8.1.9), encoded by taci:TDSAC_0959 or mkr:MKOR_10210 or tfa:BW733_11380 or bge:BC1002_4916 or pit:PIN17_0291.
- UDP + trdrd <-> dUDP + H2O + trdox in the cytosol. 2'-Deoxyuridine 5'-diphosphate:oxidized-thioredoxin (EC 1.17.4.1), encoded by pdn:HMPREF9137_0548 or pfus:ADJ77_10570.
- dUTP + Cytidine <-> CMP + H+ + dUDP in the cytosol. dUTP:cytidine 5'-phosphotransferase (EC 2.7.1.48), encoded by pit:PIN17_A0639 or pit:PIN17_A1417.
- dGTP + Cytidine <-> CMP + H+ + dGDP in the cytosol. dGTP:cytidine 5'-phosphotransferase (EC 2.7.1.48), encoded by pit:PIN17_A0639 or pit:PIN17_A1417.
- H2O + H+ + Cytidine <-> NH3 + Uridine in the cytosol. Cytidine Deaminase (EC 3.5.4.5), encoded by dau:Daud_2046 or pit:PIN17_A0347.
- dUTP + H2O -> dUMP + PPi + 2 H+ in the cytosol. Dutp Pyrophosphatase (EC 3.6.1.19, 3.6.1.23), encoded by pit:PIN17_A0553 or bun:Bun01g_36390 or pit:PIN17_A0751.
- H2O + dUMP -> Deoxyuridine + Phosphate in the cytosol. 5'-Nucleotidase (Dump) (EC 3.1.3.5), encoded by pdn:HMPREF9137_1223 or afs:AFR_42125 or pit:PIN17_A1035 or dun:FDZ78_08885 or pit:PIN17_A0110 or gav:C5O27_18825 or ble:BleG1_3371.
- ATP + Deoxyuridine <-> ADP + H+ + dUMP in the cytosol. ATP:deoxyuridine 5'-phosphotransferase (EC 2.7.1.21), encoded by pit:PIN17_A1240.
- 5-10-Methylenetetrahydrofolate + dUMP -> dTMP + Dihydrofolate in the cytosol. 5,10-Methylenetetrahydrofolate:dUMP C-methyltransferase (EC 2.1.1.45), encoded by pit:PIN17_A1507.
- dTMP + H2O -> Thymidine + Phosphate in the cytosol. 5'-nucleotidase (dTMP) (EC 3.1.3.35, 3.1.3.5), encoded by pdn:HMPREF9137_1223 or afs:AFR_42125 or pit:PIN17_A1035 or dun:FDZ78_08885 or pit:PIN17_A0110 or gav:C5O27_18825 or ble:BleG1_3371.
- Thymidine + ATP <-> dTMP + ADP + H+ in the cytosol. ATP:thymidine 5'-phosphotransferase (EC 2.7.1.21), encoded by pit:PIN17_A1240.
- H2O + H+ + dCMP <-> NH3 + dUMP in the cytosol. Dcmp Aminohydrolase (EC 3.5.4.12), encoded by pit:PIN17_A1313.
- H2O + H+ + Deoxycytidine <-> NH3 + Deoxyuridine in the cytosol. Deoxycytidine aminohydrolase (EC 3.5.4.14, 3.5.4.5), encoded by dau:Daud_2046 or pit:PIN17_A0347.
- CMP + H2O -> Cytidine + Phosphate in the cytosol. Cytidine-5'-Monophosphate Phosphohydrolase (EC 3.1.3.5, 3.1.3.91), encoded by pdn:HMPREF9137_1223 or afs:AFR_42125 or pit:PIN17_A1035 or dun:FDZ78_08885 or pit:PIN17_A0110 or gav:C5O27_18825 or ble:BleG1_3371.
- UTP + Cytidine <-> UDP + CMP + H+ in the cytosol. UTP:cytidine 5'-phosphotransferase (EC 2.7.1.48), encoded by pit:PIN17_A0639 or pit:PIN17_A1417.
- ATP + Cytidine <-> ADP + CMP + H+ in the cytosol. ATP:cytidine 5'-phosphotransferase (EC 2.7.1.-, 2.7.1.213, 2.7.1.48), encoded by pit:PIN17_A0639 or pit:PIN17_A1417.
- GTP + Cytidine <-> GDP + CMP + H+ in the cytosol. GTP:cytidine 5'-phosphotransferase (EC 2.7.1.-, 2.7.1.48), encoded by pit:PIN17_A0639 or pit:PIN17_A1417.
- 2',3'-Cyclic UMP + H2O <-> 3'-UMP + H+ in the cytosol. 2',3'-Cyclic UMP 3'-nucleotidohydrolase (EC 3.1.4.16), encoded by pit:PIN17_A1181.
- H2O + 3'-UMP -> Phosphate + Uridine in the cytosol. 3'-nucleotidase (3'-UMP) (EC 3.1.3.6), encoded by pit:PIN17_A1181.
- 2',3'-Cyclic CMP + H2O <-> 3'-CMP + H+ in the cytosol. 2',3'-Cyclic CMP 3'-nucleotidohydrolase (EC 3.1.4.16), encoded by pit:PIN17_A1181.
- H2O + 3'-CMP -> Phosphate + Cytidine in the cytosol. 3'-nucleotidase (3'-cMP) (EC 3.1.3.6), encoded by pit:PIN17_A1181.
- H2CO3 + H2O + 2 ATP + L-Glutamine -> Carbamoylphosphate + 2 ADP + Phosphate + L-Glutamate + 2 H+ in the cytosol. CARBPSYN-RXN (EC 6.3.5.5), encoded by haxi:HAALTHF_04080n or pit:PIN17_A1328 or pit:PIN17_A1327.
- L-Aspartate + Carbamoylphosphate -> N-Carbamoyl-L-aspartate + Phosphate + H+ in the cytosol. ASPCARBTRANS-RXN (EC 2.1.3.2), encoded by pit:PIN17_0072 or pit:PIN17_0071.
- H+ + N-Carbamoyl-L-aspartate <-> H2O + S-Dihydroorotate in the cytosol. Dihydroorotase (EC 3.5.2.3), encoded by pit:PIN17_0132.
- S-Dihydroorotate + NAD <-> Orotate + NADH + H+ in the cytosol. (S)-Dihydroorotate:Nad+ Oxidoreductase (EC 1.3.1.14, 1.3.3.2), encoded by tsu:Tresu_2513 or pit:PIN17_A1155.
- PPi + H+ + Orotidylic acid <-> PRPP + Orotate in the cytosol. OPRT (EC 2.4.2.10), encoded by pit:PIN17_A0589.
- O2 + S-Dihydroorotate -> H2O2 + Orotate in the cytosol. Dihydroorotate Dehydrogenase (Ambiguous) (EC 1.3.3.1, 1.3.98.1), encoded by ldb:Ldb1530.
- Hydracrylic acid + NADP <-> 3-Oxopropanoate + NADPH + H+ in the cytosol. 3-Hydroxypropionate:Nadp+ Oxidoreductase (EC 1.1.1.-, 1.1.1.298), encoded by comm:GN303_02830 or pit:PIN17_0329.
- H2O + ATP + L-Glutamine + UTP -> ADP + Phosphate + L-Glutamate + CTP + 2 H+ in the cytosol. CTP synthase (EC 6.3.4.2), encoded by pit:PIN17_A1791 or hhm:BN341_18130.
- ATP + NH3 + UTP -> ADP + Phosphate + CTP + 2 H+ in the cytosol. Utp:Ammonia Ligase (Adp-Forming) (EC 6.3.4.2), encoded by pit:PIN17_A1791 or hhm:BN341_18130.
- Orotidylic acid + H+ -> CO2 + UMP in the cytosol. ODCase (EC 4.1.1.23), encoded by pit:PIN17_A1653.
- ATP + CMP + H+ <-> ADP + CDP in the cytosol. Cytidylate Kinase (EC 2.7.4.14, 2.7.4.25), encoded by pit:PIN17_0228 or anr:Ana3638_08375.
- dCMP + H2O -> Deoxycytidine + Phosphate in the cytosol. 5'-Nucleotidase (Dcmp) (EC 3.1.3.-, 3.1.3.5), encoded by pdn:HMPREF9137_1223 or afs:AFR_42125 or pit:PIN17_A1035 or dun:FDZ78_08885 or pit:PIN17_A0110 or gav:C5O27_18825 or ble:BleG1_3371.
- ATP + Deoxycytidine <-> ADP + H+ + dCMP in the cytosol. ATP:deoxycitidine 5'-phosphotransferase (EC 2.7.1.145, 2.7.1.74), encoded by pit:PIN17_0289 or pit:PIN17_0290.

Subsystem: Pyrimidine metabolism